Cardiolipin Biosynthesis CL(13:0/14:0/16:0/25:0) (SMP0225553)

Organism: Homo sapiens
Category: Metabolite Pathway / Metabolic

Reactions among these elements
1. Dihydroxyacetone phosphate + NADH => Glycerol 3-phosphate + NAD; enzyme: Glycerol-3-phosphate dehydrogenase [NAD(+)], cytoplasmic (GPD1)

Proteins
Glycerol-3-phosphate dehydrogenase [NAD(+)], cytoplasmic (GPD1, P21695); 1-Acyl-sn-glycerol-3-phosphate acyltransferase epsilon (AGPAT5, Q9NUQ2); Phosphatidate cytidylyltransferase 2 (CDS2, O95674); CDP-diacylglycerol--glycerol-3-phosphate 3-phosphatidyltransferase, mitochondrial (PGS1, Q32NB8); Phosphatidylglycerophosphatase and protein-tyrosine phosphatase 1 (PTPMT1, Q8WUK0); Cardiolipin synthase (CRLS1, Q9UJA2); Glycerol-3-phosphate acyltransferase

Genes in the diagram
GPAM

Metabolites
CDP-DG(16:0/25:0); Coenzyme A; Cytidine monophosphate; Cytidine triphosphate; Dihydroxyacetone phosphate; Glycerol 3-phosphate; Hydrogen Ion; NAD; NADH; PG(16:0/16:0); Phosphate; Pyrophosphate; Tetradecanoyl-CoA ; Tridecanoyl-CoA; Water

Description
Cardiolipin (CL) is an important component of the inner mitochondrial membrane where it constitutes about 20% of the total lipid composition. It is essential for the optimal function of numerous enzymes that are involved in mitochondrial energy metabolism (Wikipedia). Cardiolipin biosynthesis occurs mainly in the mitochondria, but there also exists an alternative synthesis route for CDP-diacylglycerol that takes place in the endoplasmic reticulum. This second route may supplement this pathway. All membrane-localized enzymes are coloured dark green in the image. First, dihydroxyacetone phosphate (or glycerone phosphate) from glycolysis is used by the cytosolic enzyme glycerol-3-phosphate dehydrogenase [NAD(+)] to synthesize sn-glycerol 3-phosphate. Second, the mitochondrial outer membrane enzyme glycerol-3-phosphate acyltransferase esterifies an acyl-group to the sn-1 position of sn-glycerol 3-phosphate to form 1-acyl-sn-glycerol 3-phosphate (lysophosphatidic acid or LPA). Third, the enzyme 1-acyl-sn-glycerol-3-phosphate acyltransferase converts LPA into phosphatidic acid (PA or 1,2-diacyl-sn-glycerol 3-phosphate) by esterifying an acyl-group to the sn-2 position of the glycerol backbone. PA is then transferred to the inner mitochondrial membrane to continue cardiolipin synthesis. Fourth, magnesium-dependent phosphatidate cytidylyltransferase catalyzes the conversion of PA into CDP-diacylglycerol. Fifth, CDP-diacylglycerol--glycerol-3-phosphate 3-phosphatidyltransferase synthesizes phosphatidylglycerophosphate (PGP). Sixth, phosphatidylglycerophosphatase and protein-tyrosine phosphatase dephosphorylates PGP to form phosphatidylglycerol (PG). Last, cardiolipin synthase catalyzes the synthesis of cardiolipin by transferring a phosphatidyl group from a second CDP-diacylglycerol to PG. It requires a divalent metal cation cofactor.

References
PMID 16678169, PMID 21173190, PMID 22409430, PMID 16460752, PMID 24549054, PMID 7772607, PMID 14702039, PMID 17974005